One subsystem of EMBL GEMs Staphylococcus vitulinus F1028, a genome-scale metabolic model of Staphylococcus vitulinus F1028: 5 reactions and 4 genes.
The model file names no subsystems; reactions are grouped by the subsystem or pathway that their identifiers have in BiGG, VMH, KEGG or MetaCyc, so a group may be only a fragment of its pathway.

1. Glycolaldehyde dehydrogenase, EC 1.2.1.21
   Glycolaldehyde + H2O + NAD+ → Glycolate + 2 H+ + NADH  (cytosol)
   Genes: WP_016912193.1

2. Methylenetetrahydrofolate dehydrogenase (NADP), EC 1.5.1.5
   5,10-Methylenetetrahydrofolate + NADP+ ⇌ 5,10-Methenyltetrahydrofolate + NADPH  (cytosol)
   Genes: folD [WP_016912082_1]

3. Methenyltetrahydrofolate cyclohydrolase, EC 3.5.4.9
   H2O + 5,10-Methenyltetrahydrofolate ⇌ 10-Formyltetrahydrofolate + H+  (cytosol)
   Genes: I6J10_RS06165 [WP_016912532_1]

4. Formyltetrahydrofolate deformylase, EC 3.5.1.10
   10-Formyltetrahydrofolate + H2O → Formate + H+ + 5,6,7,8-Tetrahydrofolate  (cytosol)
   Genes: purU [WP_016913066_1]

5. Formate-tetrahydrofolate ligase, EC 6.3.4.3
   ATP + Formate + 5,6,7,8-Tetrahydrofolate → 10-Formyltetrahydrofolate + ADP + Phosphate  (cytosol)
   Genes: folD [WP_016912082_1]

Subsystem: Folate Metabolism